AGORA2 Leptotrichia goodfellowii DSM 19756: Glycolysis/gluconeogenesis
Organism: Leptotrichia goodfellowii DSM 19756
30 reactions and 26 genes.
Reactions are grouped by the subsystem they have in other AGORA2 strains.

reaction | equation | compartment | EC | gene rule | PMID
6-phospho-beta-glucosidase | H2O + Salicin 6-phosphate → 2-(Hydroxymethyl)phenol + D-Glucose 6-phosphate | cytoplasm | 3.2.1.86 | LEPGO_RS0102295 or LEPGO_RS0102285 | -
alpha-D-Glucose 6-phosphate ketol-isomerase | D-Glucose 6-phosphate ⇌ beta-D-glucose 6-phosphate | cytoplasm | 5.3.1.9 | LEPGO_RS0100410 | -
beta-D-Glucose 6-phosphate ketol-isomerase | beta-D-glucose 6-phosphate ⇌ D-Fructose 6-phosphate | cytoplasm | 5.3.1.9 | LEPGO_RS0100410 | -
Phosphofructokinase | ATP + D-Fructose 6-phosphate → ADP + D-Fructose 1,6-bisphosphate + H+ | cytoplasm | 2.7.1.11 | LEPGO_RS0103900 | -
Fructose-Bisphosphate Aldolase | D-Fructose 1,6-bisphosphate ⇌ Dihydroxyacetone phosphate + Glyceraldehyde 3-phosphate | cytoplasm | 4.1.2.13 | LEPGO_RS0105445 or LEPGO_RS0108990 | -
Triose-Phosphate Isomerase | Dihydroxyacetone phosphate ⇌ Glyceraldehyde 3-phosphate | cytoplasm | 5.3.1.1 | LEPGO_RS0102555 or LEPGO_RS0108985 | -
glyceraldehyde-3-phosphate dehydrogenase (NADP+) irreversible | Glyceraldehyde 3-phosphate + H2O + NADP+ → 3-Phospho-D-glycerate + 2 H+ + NADPH | cytoplasm | - | LEPGO_RS0104500 | -
Phosphoglycerate Kinase | 3-Phospho-D-glycerate + ATP ⇌ 3-Phospho-D-glyceroyl phosphate + ADP | cytoplasm | 2.7.2.3 | LEPGO_RS0100465 | -
Glyceraldehyde-3-Phosphate Dehydrogenase | Glyceraldehyde 3-phosphate + NAD+ + phosphate ⇌ 3-Phospho-D-glyceroyl phosphate + H+ + NADH | cytoplasm | 1.2.1.12, 1.2.1.59 | LEPGO_RS0100200 | -
Phosphoglycerate Mutase | D-Glycerate 2-phosphate ⇌ 3-Phospho-D-glycerate | cytoplasm | 5.4.2.1, 5.4.2.11, 5.4.2.12 | LEPGO_RS0110705 or LEPGO_RS0108905 | -
Glucose-6-Phosphate Isomerase | D-Glucose 6-phosphate ⇌ D-Fructose 6-phosphate | cytoplasm | 5.3.1.9 | LEPGO_RS0100410 | -
phosphoglucomutase | beta D-Glucose 1-phosphate ⇌ beta-D-glucose 6-phosphate | cytoplasm | 5.4.2.2 | LEPGO_RS0109535 | -
Phosphoglucomutase | D-Glucose 1-phosphate ⇌ D-Glucose 6-phosphate | cytoplasm | 5.4.2.2, 5.4.2.5, 5.4.2.8 | - | -
Salicin 6 phosphate glucohydrolase | H2O + Salicin 6-phosphate → 2-(Hydroxymethyl)phenol + beta-D-glucose 6-phosphate | cytoplasm | 3.2.1.86 | LEPGO_RS0102285 or LEPGO_RS0102295 | -
Arbutin 6-phosphate glucohydrolase | Arbutin 6-phosphate + H2O → D-Glucose 6-phosphate + Hydroquinone | cytoplasm | 3.2.1.86 | LEPGO_RS0102285 or LEPGO_RS0102295 | -
Arbutin 6-phosphate glucohydrolase | Arbutin 6-phosphate + H2O → beta-D-glucose 6-phosphate + Hydroquinone | cytoplasm | 3.2.1.86 | LEPGO_RS0102285 or LEPGO_RS0102295 | -
Acetyl Coenzyme A Synthetase | Acetate + ATP + CoA → Acetyl-CoA + AMP + Diphosphate | cytoplasm | 6.2.1.1 | - | -
pyruvate dehydrogenase (dihydrolipoamide) reversible | S-Acetyldihydrolipoamide + CoA ⇌ Acetyl-CoA + dihydrolipoamide | cytoplasm | 2.3.1.12 | LEPGO_RS0108820 | -
pyruvate dehydrogenase (dihydrolipoamide dehydrogenase) | dihydrolipoamide + NAD+ → H+ + lipoamide + NADH | cytoplasm | 1.8.1.4 | LEPGO_RS0108815 or LEPGO_RS0108965 | -
alcohol dehydrogenase (ethanol) | Ethanol + NAD+ ⇌ Acetaldehyde + H+ + NADH | cytoplasm | 1.1.1.1, 1.1.1.71 | LEPGO_RS0110455 or LEPGO_RS0107445 | -
6-phospho-beta-glucosidase | 6-Phospho-beta-D-glucosyl-(1,4)-D-glucose + H2O → D-Glucose 6-phosphate + D-glucose | cytoplasm | 3.2.1.86 | LEPGO_RS0102295 or LEPGO_RS0102285 | -
aldose 1-epimerase (glucose), reversible | beta D-glucose ⇌ D-glucose | cytoplasm | 5.1.3.3 | LEPGO_RS0102515 | -
Hexokinase (D-Glucose:ATP) | ATP + D-glucose → ADP + D-Glucose 6-phosphate + H+ | cytoplasm | 2.7.1.1, 2.7.1.2 | LEPGO_RS0104595 | -
Enolase | D-Glycerate 2-phosphate ⇌ H2O + Phosphoenolpyruvate | cytoplasm | 4.2.1.11 | LEPGO_RS0102055 | -
Pyruvate Kinase | ADP + H+ + Phosphoenolpyruvate → ATP + Pyruvate | cytoplasm | 2.7.1.40 | LEPGO_RS0103905 | -
L-Lactate Dehydrogenase | L-lactate + NAD+ ⇌ H+ + NADH + Pyruvate | cytoplasm | 1.1.1.27 | - | -
fructose-1-phosphate kinase | ATP + D-Fructose 1-phosphate → ADP + D-Fructose 1,6-bisphosphate + H+ | cytoplasm | 2.7.1.56 | LEPGO_RS0107605 and LEPGO_RS0106970 | -
glucose-1-phosphate adenylyltransferase | ATP + D-Glucose 1-phosphate + H+ → ADP alpha-D-glucoside(2-) + Diphosphate | cytoplasm | 2.7.7.27 | unknown gene and LEPGO_RS0104775 | -
ATPD-glucose 6-phosphotransferase | ATP + beta D-glucose → ADP + beta-D-glucose 6-phosphate + H+ | cytoplasm | 2.7.1.1 | LEPGO_RS0104595 | -
Phosphofructokinase | ATP + D-Tagatose 6-phosphate → ADP + H+ + D-Tagatose 1,6-biphosphate | cytoplasm | 2.7.1.11 | (LEPGO_RS0107605 and LEPGO_RS0106970) or LEPGO_RS0103900 | -

Genes: LEPGO_RS0102295, LEPGO_RS0102285, LEPGO_RS0110455, LEPGO_RS0107445, LEPGO_RS0104500, LEPGO_RS0102055, LEPGO_RS0105445, LEPGO_RS0108990, LEPGO_RS0107605, LEPGO_RS0106970, LEPGO_RS0100410, LEPGO_RS0102515, LEPGO_RS0100200, LEPGO_RS0104775, LEPGO_RS0104595, LEPGO_RS0108820, LEPGO_RS0108815, LEPGO_RS0108965, LEPGO_RS0103900, LEPGO_RS0100465, LEPGO_RS0110705, LEPGO_RS0108905, LEPGO_RS0109535, LEPGO_RS0103905, LEPGO_RS0102555, LEPGO_RS0108985